Riboflavin metabolism in Kineococcus radiotolerans SRS30216 = ATCC BAA-149
Subsystem of KBase model GCF_000017305.1, a genome-scale metabolic model of Kineococcus radiotolerans SRS30216 = ATCC BAA-149. It holds 9 reactions and 7 genes.
The model file names no subsystems; reactions are grouped by the subsystem or pathway that their identifiers have in BiGG, VMH, KEGG or MetaCyc, so a group may be only a fragment of its pathway.

reaction | equation | compartment | EC | gene rule | PMID
D-ribulose 5-phosphate formate-lyase (L-3,4-dihydroxybutan-2-one 4-phosphate-forming) | D-Ribulose5-phosphate -> Formate + H+ + 3-4-dihydroxy-2-butanone4-phosphate | cytosol | 4.1.99.12 | KRAD_RS03775 and KRAD_RS03755 and KRAD_RS10560 | -
5-amino-6-(D-ribitylamino)uracil butanedionetransferase | 4--1-D-Ribitylamino-5-aminouracil + 3-4-dihydroxy-2-butanone4-phosphate <-> 2 H2O + Phosphate + H+ + 6-7-Dimethyl-8--1-D-ribityllumazine | cytosol | 2.5.1.78 | KRAD_RS19155 | -
6,7-Dimethyl-8-(1-D-ribityl)lumazine:6,7-dimethyl-8-(1-D-ribityl)lumazine 2,3-butanediyltransferase | H+ + 2 6-7-Dimethyl-8--1-D-ribityllumazine -> Riboflavin + 4--1-D-Ribitylamino-5-aminouracil | cytosol | 2.5.1.9 | KRAD_RS19145 | -
ATP:riboflavin 5'-phosphotransferase | ATP + Riboflavin <-> ADP + FMN + H+ | cytosol | 2.7.1.26 | KRAD_RS03740 | -
ATP:FMN adenylyltransferase | ATP + FMN -> PPi + FAD | cytosol | 2.7.7.2 | KRAD_RS03740 | -
GTP 7,8-8,9-dihydrolase (diphosphate-forming) | 3 H2O + GTP -> PPi + Formate + 3 H+ + 2,5-Diamino-6-(5'-phosphoribosylamino)-4-pyrimidineone | cytosol | 3.5.4.25 | KRAD_RS03775 and KRAD_RS03755 and KRAD_RS10560 | -
2,5-Diamino-6-hydroxy-4-(5-phosphoribosylamino)-pyrimidine 2-aminohydrolase | H2O + H+ + 2,5-Diamino-6-(5'-phosphoribosylamino)-4-pyrimidineone -> NH3 + 5-Amino-6--5-phosphoribosylaminouracil | cytosol | 3.5.4.26 | KRAD_RS10555 | -
5-amino-6-(5-phosphoribitylamino)uracil:NADP+ 1'-oxidoreductase | NADP + 5-Amino-6--5-phosphoribitylaminouracil <-> NADPH + H+ + 5-Amino-6--5-phosphoribosylaminouracil | cytosol | 1.1.1.193 | KRAD_RS10555 | -
pyrimidine phosphatase | H2O + 5-Amino-6--5-phosphoribitylaminouracil -> Phosphate + 4--1-D-Ribitylamino-5-aminouracil | cytosol | 3.1.3.-, 3.1.3.104 | - | -

Genes: KRAD_RS03775, KRAD_RS03755, KRAD_RS10560, KRAD_RS03740, KRAD_RS19155, KRAD_RS19145, KRAD_RS10555